# Base excision repair - Spiroplasma mirum ATCC 29335
KEGG pathway smir03410
Organism: Spiroplasma mirum ATCC 29335 (Prokaryotes > Bacteria > Mycoplasmatota > Spiroplasma)
The steps and any description are KEGG's general ones. This genome's genes are matched to them by orthology.
Class: Genetic Information Processing > Replication and repair

Genes:
ung (SMM_1140): uracil-DNA glycosylase [K03648; EC 3.2.2.27]
SMM_0195: DNA-3-methyladenine glycosylase [K03652; EC 3.2.2.21]
mutM (SMM_1173): formamidopyrimidine-DNA glycosylase [K10563; EC 3.2.2.23, 4.2.99.18]
nfo (SMM_0639): putative endonuclease IV [K01151; EC 3.1.21.2]
polA (SMM_1177): DNA polymerase I [K02335; EC 2.7.7.7]
SMM_1074: DNA ligase [K01972; EC 6.5.1.2]
